One subsystem of AGORA2 Peptoniphilus nov ERR2221395, a genome-scale metabolic model of Peptoniphilus nov ERR2221395, version 2.01: 6 reactions and 6 genes.
Reactions are grouped by the subsystem they have in other AGORA2 strains.

1. (5-Glutamyl)-peptide:amino-acid 5-glutamyltransferase, EC 2.3.2.2
   L-3-Cyanoalanine + L-glutamate + proton ⇌ gamma-Glutamyl-beta-cyanoalanine + Water  (cytoplasm)
   Genes: ERR2221395.contigs.RAST.CDS.1745

2. (5-Glutamyl)-peptide:amino-acid 5-glutamyltransferase, EC 2.3.2.2
   L-3-Cyanoalanine + L-glutamate + 2 proton → gamma-Glutamyl-3-aminopropiononitrile + Carbon dioxide + Water  (cytoplasm)
   Genes: ERR2221395.contigs.RAST.CDS.1745

3. Alanyl Aminopeptidase (Cys-Gly), EC 3.4.11.1, 3.4.11.2, 3.4.11.23, 3.4.13.-, 3.4.13.18
   L-cysteinylglycine + Water → L-cysteine + Glycine  (cytoplasm)
   Genes: ERR2221395.contigs.RAST.CDS.260 or ERR2221395.contigs.RAST.CDS.839 or ERR2221395.contigs.RAST.CDS.1439

4. Gamma-glutamyltransferase, EC 2.3.2.2
   L-cysteinylglycine + L-glutamate → Reduced glutathione + Water  (cytoplasm)
   Genes: ERR2221395.contigs.RAST.CDS.1745

5. Glutathione Peroxidase, EC 1.11.1.9
   2 Reduced glutathione + Hydrogen peroxide → Oxidized glutathione + 2 Water  (cytoplasm)
   Genes: ERR2221395.contigs.RAST.CDS.1572

6. glutathione disulfide reductase, EC 1.8.1.7
   2 Reduced glutathione + Nicotinamide adenine dinucleotide phosphate ⇌ Oxidized glutathione + proton + Nicotinamide adenine dinucleotide phosphate - reduced  (cytoplasm)
   Genes: ERR2221395.contigs.RAST.CDS.122

Genes: ERR2221395.contigs.RAST.CDS.1745, ERR2221395.contigs.RAST.CDS.260, ERR2221395.contigs.RAST.CDS.839, ERR2221395.contigs.RAST.CDS.1439, ERR2221395.contigs.RAST.CDS.1572, ERR2221395.contigs.RAST.CDS.122

Subsystem: Glutathione metabolism